MegaModel for ASV00289;seqs=86263;samples=412 from 1 members (ModelSEED/MicrobiomeNotebooks): Histidine metabolism
Organism: an organism or community that the file does not name
11 reactions and 12 genes.
The model file names no subsystems; reactions are grouped by the subsystem or pathway that their identifiers have in BiGG, VMH, KEGG or MetaCyc, so a group may be only a fragment of its pathway.

- L-Histidinol phosphate + Water => L-Histidinol + hydrogenphosphate in the cytosol. histidinol-phosphatase (EC 3.1.3.15), encoded by BBD37_RS03705. MetaNetX MNXR2969.
- L-Histidinol + Nicotinamide adenine dinucleotide <=> L-Histidinal + proton + Nicotinamide adenine dinucleotide - reduced in the cytosol. L-histidinol:NAD+ oxidoreductase, encoded by BBD37_RS02370. MetaNetX MNXR58251.
- Water + L-Histidinal + Nicotinamide adenine dinucleotide => 2 proton + L-histidine + Nicotinamide adenine dinucleotide - reduced in the cytosol. L-histidinal:NAD+ oxidoreductase, encoded by BBD37_RS02370. MetaNetX MNXR59227.
- imidazole-4-acetaldehyde + Water + Nicotinamide adenine dinucleotide => imidazol-4-ylacetate + 2 proton + Nicotinamide adenine dinucleotide - reduced in the cytosol. Imidazole Acetaldeyde Dehydrogenase (EC 1.2.1.3), encoded by BBD37_RS05860 or BBD37_RS10365. Rhea 31062; KEGG R04065; MetaNetX MNXR95745.
- ATP + alpha-D-Ribose 5-phosphate <=> AMP + proton + 5-Phospho-alpha-D-ribose 1-diphosphate in the cytosol. Phosphoribosylpyrophosphate Synthetase (EC 2.7.6.1), encoded by BBD37_RS09055. MetaNetX MNXR103215.
- ATP + 5-Phospho-alpha-D-ribose 1-diphosphate => 1-(5-Phosphoribosyl)-ATP + Diphosphate in the cytosol. ATP phosphoribosyltransferase (EC 2.4.2.17), encoded by BBD37_RS02365 or (BBD37_RS02360 and unknown gene). MetaNetX MNXR68424.
- Water + 1-(5-Phosphoribosyl)-ATP => proton + Diphosphate + 1-(5-Phosphoribosyl)-AMP in the cytosol. phosphoribosyl-ATP pyrophosphatase (EC 3.6.1.31), encoded by unknown gene and BBD37_RS02395. MetaNetX MNXR4426.
- 1-(5-Phosphoribosyl)-AMP + Water => 1-(5-Phosphoribosyl)-5-[(5-phosphoribosylamino)methylideneamino]imidazole-4-carboxamide in the cytosol. phosphoribosyl-AMP cyclohydrolase (EC 3.5.4.19), encoded by BBD37_RS02395 and unknown gene. MetaNetX MNXR4424.
- 1-(5-Phosphoribosyl)-5-[(5-phosphoribosylamino)methylideneamino]imidazole-4-carboxamide <=> 5-[(5-phospho-1-deoxyribulos-1-ylamino)methylideneamino]-1-(5-phosphoribosyl)imidazole-4-carboxamide in the cytosol. 1-(5-phosphoribosyl)-5-[(5-phosphoribosylamino)methylideneamino)imidazole-4-carboxamide isomerase (EC 5.3.1.16), encoded by BBD37_RS02385. MetaNetX MNXR4439.
- 5-[(5-phospho-1-deoxyribulos-1-ylamino)methylideneamino]-1-(5-phosphoribosyl)imidazole-4-carboxamide + L-glutamine => D-erythro-1-(Imidazol-4-yl)glycerol 3-phosphate + 5-Amino-1-(5-Phospho-D-ribosyl)imidazole-4-carboxamide + L-glutamate + proton in the cytosol. Imidazole-glycerol-3-phosphate synthase (EC 2.4.2.-), encoded by BBD37_RS02390 and BBD37_RS02380. MetaNetX MNXR31741.
- D-erythro-1-(Imidazol-4-yl)glycerol 3-phosphate => Water + 3-(Imidazol-4-yl)-2-oxopropyl phosphate in the cytosol. imidazoleglycerol-phosphate dehydratase (EC 4.2.1.19), encoded by BBD37_RS02375. MetaNetX MNXR3090.

Genes: BBD37_RS02365, BBD37_RS02360, BBD37_RS02370, BBD37_RS03705, BBD37_RS02390, BBD37_RS02380, BBD37_RS02375, BBD37_RS05860, BBD37_RS10365, BBD37_RS02395, BBD37_RS02385, BBD37_RS09055